Galactose metabolism - Brucella pinnipedialis 6/566
KEGG pathway bpv00052
Organism: Brucella pinnipedialis 6/566 (Prokaryotes > Bacteria > Alphaproteobacteria > Brucella)
Derived from the reference map by orthology, which does not show that the pathway is active here.
Class: Metabolism > Carbohydrate metabolism

Galactose degradation, Leloir pathway, galactose => alpha-D-glucose-1P (module M00632, partly present):
1) D-Galactose <=> alpha-D-Galactose (R10619, EC 5.1.3.3). Catalysed by aldose 1-epimerase: galm (DK65_512).
2) alpha-D-Galactose => alpha-D-Galactose 1-phosphate. Reaction R01092. No gene is listed for this step.
3) alpha-D-Galactose 1-phosphate + UDP-glucose <=> UDP-alpha-D-galactose + D-Glucose 1-phosphate. Reaction R00955. No gene is listed for this step.
4) UDP-alpha-D-galactose <=> UDP-glucose. UDP-glucose <=> UDP-alpha-D-galactose (R00291, EC 5.1.3.2). Catalysed by UDP-glucose 4-epimerase: galE (DK65_311).

Further reactions:
2-Dehydro-3-deoxy-D-galactonate => 2-Dehydro-3-deoxy-6-phospho-D-galactonate. ATP + 2-Dehydro-3-deoxy-D-galactonate <=> ADP + 2-Dehydro-3-deoxy-6-phospho-D-galactonate (R03387, EC 2.7.1.58). Catalysed by 2-dehydro-3-deoxygalactonokinase: DK65_2713.
2-Dehydro-3-deoxy-6-phospho-D-galactonate => D-Glyceraldehyde 3-phosphate. 2-Dehydro-3-deoxy-6-phospho-D-galactonate <=> Pyruvate + D-Glyceraldehyde 3-phosphate (R01064, EC 4.1.2.21). Catalysed by 2-dehydro-3-deoxyphosphogalactonate aldolase: DK65_2714.
alpha-D-Glucose <=> alpha-D-Glucose 6-phosphate. ATP + alpha-D-Glucose <=> ADP + alpha-D-Glucose 6-phosphate (R01786, EC 2.7.1.2). Catalysed by glucokinase: glk (DK65_2608).
D-Glucose 1-phosphate <=> UDP-glucose. UTP + D-Glucose 1-phosphate <=> Diphosphate + UDP-glucose (R00289, EC 2.7.7.9). Catalysed by UTP--glucose-1-phosphate uridylyltransferase: galU (DK65_2388).
D-Glucose 1-phosphate <=> alpha-D-Glucose 6-phosphate (R00959, EC 5.4.2.2). Catalysed by phosphoglucomutase: pgm (DK65_1303).
